A KEGG organism pathway
Organism: Enterococcus faecium DO (Prokaryotes > Bacteria > Bacilli > Enterococcus) (part 4 of 4)
The steps and any description are KEGG's general ones. This genome's genes are matched to them by orthology.

Further reactions:
D-Galactosamine 6-phosphate <=> D-Tagatose 6-phosphate. D-Galactosamine 6-phosphate + H2O <=> D-Tagatose 6-phosphate + Ammonia (R08365, EC 3.5.99.-). Catalysed by D-galactosamine 6-phosphate deaminase/isomerase: HMPREF0351_12952.
D-Tagatose 6-phosphate <=> D-Tagatose 1,6-bisphosphate. D-Tagatose 6-phosphate + ATP <=> D-Tagatose 1,6-bisphosphate + ADP (R03236, EC 2.7.1.11, 2.7.1.144). Catalysed by 6-phosphofructokinase 1: pfkA; tagatose 6-phosphate kinase: lacC (HMPREF0351_11049).
D-Tagatose 1,6-bisphosphate <=> D-Glyceraldehyde 3-phosphate. D-Tagatose 1,6-bisphosphate <=> Glycerone phosphate + D-Glyceraldehyde 3-phosphate (R01069, EC 4.1.2.40). Catalysed by tagatose 1,6-diphosphate aldolase: lacD (HMPREF0351_12953).
D-Tagatose 6-phosphate <=> D-Tagatose 1,6-bisphosphate. CTP + D-Tagatose 6-phosphate <=> CDP + D-Tagatose 1,6-bisphosphate (R03237, EC 2.7.1.11). Catalysed by 6-phosphofructokinase 1: pfkA.
D-Tagatose 6-phosphate <=> D-Tagatose 1,6-bisphosphate. UTP + D-Tagatose 6-phosphate <=> UDP + D-Tagatose 1,6-bisphosphate (R03238, EC 2.7.1.11). Catalysed by 6-phosphofructokinase 1: pfkA.
D-Tagatose 6-phosphate <=> D-Tagatose 1,6-bisphosphate. ITP + D-Tagatose 6-phosphate <=> IDP + D-Tagatose 1,6-bisphosphate (R03239, EC 2.7.1.11). Catalysed by 6-phosphofructokinase 1: pfkA.
myo-Inositol 4-phosphate <=> myo-Inositol. myo-Inositol 4-phosphate + H2O <=> myo-Inositol + Orthophosphate (R01186, EC 3.1.3.25). Catalysed by myo-inositol-1(or 4)-monophosphatase: suhB.
Glycerone <=> Glycerone phosphate. Phosphoenolpyruvate + Glycerone <=> Pyruvate + Glycerone phosphate (R01012, EC 2.7.1.121). Catalysed by phosphoenolpyruvate---glycerone phosphotransferase subunit DhaK: dhaK2 (HMPREF0351_10403); phosphoenolpyruvate---glycerone phosphotransferase subunit DhaL: dhaL (HMPREF0351_10404); phosphoenolpyruvate---glycerone phosphotransferase subunit DhaM: HMPREF0351_10402.
3,4-Dihydroxymandelaldehyde <=> 3,4-Dihydroxyphenylethyleneglycol. 3,4-Dihydroxyphenylethyleneglycol + NAD+ <=> 3,4-Dihydroxymandelaldehyde + NADH + H+ (R04880, EC 1.1.1.1). Catalysed by S-(hydroxymethyl)glutathione dehydrogenase / alcohol dehydrogenase: fdh; acetaldehyde dehydrogenase / alcohol dehydrogenase: aad.
N-Methylhydantoin <=> N-Carbamoylsarcosine. ATP + N-Methylhydantoin + 2 H2O <=> ADP + Orthophosphate + N-Carbamoylsarcosine (R03187, EC 3.5.2.14). Catalysed by N-methylhydantoinase A: hyuA (HMPREF0351_10234).
3'-Phosphoadenylyl sulfate <=> Adenylyl sulfate. 3'-Phosphoadenylyl sulfate + H2O <=> Adenylyl sulfate + Orthophosphate (R00508, EC 3.1.3.7). Catalysed by bifunctional oligoribonuclease and PAP phosphatase NrnA: HMPREF0351_12223.
Galactitol <=> Galactitol 1-phosphate. Galactitol + Protein N(pi)-phospho-L-histidine <=> Galactitol 1-phosphate + Protein histidine (R05570, EC 2.7.1.200). Catalysed by galactitol PTS system EIIA component: HMPREF0351_11051; galactitol PTS system EIIB component: HMPREF0351_11052; galactitol PTS system EIIC component: HMPREF0351_11053.
D-Galactose <=> D-Tagatose (R13545, EC 5.3.1.4). Catalysed by L-arabinose isomerase: araA.
Arabinan <=> L-Arabinose. Arabinan + H2O <=> Arabinan + L-Arabinose (R01762, EC 3.2.1.55). Catalysed by alpha-L-arabinofuranosidase: abfA (HMPREF0351_12338), abfA2 (HMPREF0351_12343).
Lactose <=> alpha-D-Glucose + D-Galactose. Lactose + H2O <=> alpha-D-Glucose + D-Galactose (R01678, EC 3.2.1.23). Catalysed by beta-galactosidase: lacZ (HMPREF0351_11595), lacL (HMPREF0351_11596), HMPREF0351_12989.
Lactose <=> Lactose 6'-phosphate. Protein N(pi)-phospho-L-histidine + Lactose <=> Protein histidine + Lactose 6'-phosphate (R04393, EC 2.7.1.207). Catalysed by lactose PTS system EIIA component: lacF (HMPREF0351_10031); lactose PTS system EIICB component: lacE (HMPREF0351_10032).
Lactose 6'-phosphate <=> D-Galactose 6-phosphate. Lactose 6'-phosphate + H2O <=> beta-D-Glucose + D-Galactose 6-phosphate (R03256, EC 3.2.1.85). Catalysed by 6-phospho-beta-galactosidase: lacG (HMPREF0351_10030).
Raffinose <=> Sucrose. Raffinose + H2O <=> D-Galactose + Sucrose (R01103, EC 3.2.1.22). Catalysed by alpha-galactosidase: galA2 (HMPREF0351_11597).
Raffinose <=> Melibiose. Raffinose + H2O <=> Melibiose + D-Fructose (R02410, EC 3.2.1.26). Catalysed by beta-fructofuranosidase: HMPREF0351_11791, HMPREF0351_11800.
Melibiose <=> D-Glucose. Melibiose + H2O <=> D-Galactose + D-Glucose (R01101, EC 3.2.1.22). Catalysed by alpha-galactosidase: galA2.
Stachyose <=> D-Gal alpha 1->6D-Gal alpha 1->6D-Glucose. Stachyose + H2O <=> D-Gal alpha 1->6D-Gal alpha 1->6D-Glucose + D-Fructose (R03635, EC 3.2.1.26). Catalysed by beta-fructofuranosidase: HMPREF0351_11791, HMPREF0351_11800.
D-Gal alpha 1->6D-Gal alpha 1->6D-Glucose <=> D-Galactose. D-Gal alpha 1->6D-Gal alpha 1->6D-Glucose + H2O <=> D-Galactose + Melibiose (R05549, EC 3.2.1.22). Catalysed by alpha-galactosidase: galA2.
Raffinose <=> Stachyose. Stachyose + H2O <=> Raffinose + D-Galactose (R03634, EC 3.2.1.22). Catalysed by alpha-galactosidase: galA2.
sn-Glycerol 3-phosphate <=> Glycerone phosphate. sn-Glycerol 3-phosphate + NAD+ <=> Glycerone phosphate + NADH + H+ (R00842, EC 1.1.1.94). Catalysed by glycerol-3-phosphate dehydrogenase (NAD(P)+): gpsA (HMPREF0351_12010), gpsA2 (HMPREF0351_12237).
sn-Glycerol 3-phosphate <=> Glycerone phosphate. sn-Glycerol 3-phosphate + NADP+ <=> Glycerone phosphate + NADPH + H+ (R00844, EC 1.1.1.94). Catalysed by glycerol-3-phosphate dehydrogenase (NAD(P)+): gpsA, gpsA2.
sn-Glycerol 3-phosphate <=> Glycerone phosphate. sn-Glycerol 3-phosphate + Oxygen <=> Glycerone phosphate + Hydrogen peroxide (R00846, EC 1.1.3.21). Catalysed by alpha-glycerophosphate oxidase: glpA (HMPREF0351_10388).
sn-Glycerol 3-phosphate <=> Glycerol. ATP + Glycerol <=> ADP + sn-Glycerol 3-phosphate (R00847, EC 2.7.1.30). Catalysed by glycerol kinase: glpK (HMPREF0351_10386).
sn-Glycerol 3-phosphate <=> 1-Acyl-sn-glycerol 3-phosphate. Acyl phosphate + sn-Glycerol 3-phosphate <=> 1-Acyl-sn-glycerol 3-phosphate + Orthophosphate (R12241, EC 2.3.1.275). Catalysed by acyl phosphate:glycerol-3-phosphate acyltransferase: plsY (HMPREF0351_11144).
1,2-Diacyl-sn-glycerol <=> Phosphatidate. ATP + 1,2-Diacyl-sn-glycerol <=> ADP + Phosphatidate (R02240, EC 2.7.1.107). Catalysed by diacylglycerol kinase (ATP): dgkA (HMPREF0351_11604).
Diglucosyldiacylglycerol <=> Glycerophosphoglycoglycerolipid. Phosphatidylglycerol + Diglucosyldiacylglycerol <=> 1,2-Diacyl-sn-glycerol + Glycerophosphoglycoglycerolipid (R05081, EC 2.7.8.20). Catalysed by lipoteichoic acid synthase: HMPREF0351_10639, mdoB (HMPREF0351_11744).
1,2-Diacyl-sn-glycerol <=> 1,2-Diacyl-3-alpha-D-glucosyl-sn-glycerol. UDP-glucose + 1,2-Diacyl-sn-glycerol <=> UDP + 1,2-Diacyl-3-alpha-D-glucosyl-sn-glycerol (R10850, EC 2.4.1.337). Catalysed by 1,2-diacylglycerol 3-alpha-glucosyltransferase: HMPREF0351_10964.
1,2-Diacyl-3-alpha-D-glucosyl-sn-glycerol <=> alpha-Kojibiosyldiacylglycerol. UDP-glucose + 1,2-Diacyl-3-alpha-D-glucosyl-sn-glycerol <=> UDP + alpha-Kojibiosyldiacylglycerol (R05164, EC 2.4.1.208). Catalysed by 1,2-diacylglycerol-3-alpha-glucose alpha-1,2-glucosyltransferase: HMPREF0351_10963.
alpha-Kojibiosyldiacylglycerol <=> Glycerophosphoglycoglycerolipid. Phosphatidylglycerol + alpha-Kojibiosyldiacylglycerol <=> 1,2-Diacyl-sn-glycerol + Glycerophosphoglycoglycerolipid (R10849, EC 2.7.8.20). Catalysed by lipoteichoic acid synthase: HMPREF0351_10639, mdoB.
N-Acetyl-D-glucosamine 6-phosphate <=> D-Glucosamine 6-phosphate. N-Acetyl-D-glucosamine 6-phosphate + H2O <=> D-Glucosamine 6-phosphate + Acetate (R02059, EC 3.5.1.25). Catalysed by N-acetylglucosamine-6-phosphate deacetylase: nagA (HMPREF0351_11179).
N-Acetyl-D-glucosamine 6-phosphate <=> N-Acetyl-D-mannosamine 6-phosphate (R02087, EC 5.1.3.9). Catalysed by N-acylglucosamine-6-phosphate 2-epimerase: nanE (HMPREF0351_11464), nanE2 (HMPREF0351_13038).
N-Acetyl-D-glucosamine 6-phosphate <=> N-Acetylmuramic acid 6-phosphate. (R)-Lactate + N-Acetyl-D-glucosamine 6-phosphate <=> N-Acetylmuramic acid 6-phosphate + H2O (R08555, EC 4.2.1.126). Catalysed by N-acetylmuramic acid 6-phosphate etherase: murQ (HMPREF0351_10657).
Ethylene glycol <=> Glycolaldehyde. Ethylene glycol + NAD+ <=> Glycolaldehyde + NADH + H+ (R01781, EC 1.1.1.77). Catalysed by lactaldehyde reductase: fucO (HMPREF0351_10216).
Taurocholate <=> Cholic acid. Taurocholate + H2O <=> Cholic acid + Taurine (R02797, EC 3.5.1.24). Catalysed by choloylglycine hydrolase: cbh2 (HMPREF0351_11722), cbh3 (HMPREF0351_11857).
Glycocholate <=> Cholic acid. Glycocholate + H2O <=> Cholic acid + Glycine (R05835, EC 3.5.1.24). Catalysed by choloylglycine hydrolase: cbh2, cbh3.
Lactosylceramide <=> Globotriaosylceramide. H2O + Globotriaosylceramide <=> D-Galactose + Lactosylceramide (R05961, EC 3.2.1.22). Catalysed by alpha-galactosidase: galA2.
Globotriaosylceramide <=> Globoside. H2O + Globoside <=> N-Acetyl-D-galactosamine + Globotriaosylceramide (R05963, EC 3.2.1.52). Catalysed by hexosaminidase: HMPREF0351_12990.
GM3 <=> GM2. GM2 + H2O <=> GM3 + N-Acetyl-D-galactosamine (R06004, EC 3.2.1.52). Catalysed by hexosaminidase: HMPREF0351_12990.
Pectate <=> 4-(4-Deoxy-alpha-D-gluc-4-enuronosyl)-D-galacturonate. Pectate <=> 4-(4-Deoxy-alpha-D-gluc-4-enuronosyl)-D-galacturonate + Pectate (R02361, EC 4.2.2.9). Catalysed by pectate disaccharide-lyase: fms12 (HMPREF0351_10547).
5-Dehydro-4-deoxy-D-glucuronate <=> (4S)-4,6-Dihydroxy-2,5-dioxohexanoate (R04383, EC 5.3.1.17). Catalysed by 4-deoxy-L-threo-5-hexosulose-uronate ketol-isomerase: kduI (HMPREF0351_10220).
CDP-diacylglycerol <=> Phosphatidylglycerophosphate. CDP-diacylglycerol + sn-Glycerol 3-phosphate <=> CMP + Phosphatidylglycerophosphate (R01801, EC 2.7.8.5). Catalysed by CDP-diacylglycerol---glycerol-3-phosphate 3-phosphatidyltransferase: pgsA2 (HMPREF0351_12591).
Phosphatidylglycerophosphate <=> Phosphatidylglycerol. Phosphatidylglycerophosphate + H2O <=> Phosphatidylglycerol + Orthophosphate (R02029, EC 3.1.3.27). Catalysed by phosphatidylglycerophosphatase: yqeG (HMPREF0351_10979).
CDP-diacylglycerol + Phosphatidylglycerol <=> Cardiolipin. Phosphatidylglycerol + CDP-diacylglycerol <=> Cardiolipin + CMP (R02030, EC 2.7.8.41). Catalysed by cardiolipin synthase (CMP-forming): pgsA (HMPREF0351_10392).
Cardiolipin <=> Phosphatidylglycerol. 2 Phosphatidylglycerol <=> Cardiolipin + Glycerol (R07390, EC 2.7.8.-). Catalysed by cardiolipin synthase A/B: cls (HMPREF0351_11068), clsA (HMPREF0351_12025).
D-Glucose 6-phosphate <=> D-Glucose. ATP + D-Glucose <=> ADP + D-Glucose 6-phosphate (R00299, EC 2.7.1.2). Catalysed by glucokinase: glcK.
D-Glucose 6-phosphate <=> D-Fructose 6-phosphate (R00771, EC 5.3.1.9). Catalysed by glucose-6-phosphate isomerase: pgi.
Lactosylceramide <=> Glucosylceramide. Lactosylceramide + H2O <=> Glucosylceramide + D-Galactose (R03355, EC 3.2.1.23). Catalysed by beta-galactosidase: lacZ, lacL, HMPREF0351_12989.
Lactosylceramide sulfate <=> Gangliotriaosylceramide-II3 sulfate. Gangliotriaosylceramide-II3 sulfate + H2O <=> Lactosylceramide sulfate + N-Acetyl-D-galactosamine (R12963, EC 3.2.1.52). Catalysed by hexosaminidase: HMPREF0351_12990.
Glutathione disulfide <=> Glutathione. 2 Glutathione + NADP+ <=> Glutathione disulfide + NADPH + H+ (R00115, EC 1.8.1.7). Catalysed by glutathione reductase (NADPH): gor (HMPREF0351_11164), gor2 (HMPREF0351_12682).
Glutathione disulfide <=> Glutathione. Hydrogen peroxide + 2 Glutathione <=> Glutathione disulfide + 2 H2O (R00274, EC 1.11.1.9). Catalysed by glutathione peroxidase: gpxA (HMPREF0351_10469).
L-Fuculose 1-phosphate <=> Glycerone phosphate. L-Fuculose 1-phosphate <=> Glycerone phosphate + (S)-Lactaldehyde (R02262, EC 4.1.2.17). Catalysed by L-fuculose-phosphate aldolase: HMPREF0351_11055.
4-Hydroxy-2-oxoglutarate <=> Glyoxylate. 4-Hydroxy-2-oxoglutarate <=> Pyruvate + Glyoxylate (R00470, EC 4.1.3.42). Catalysed by 2-dehydro-3-deoxyphosphogluconate aldolase / (4S)-4-hydroxy-2-oxoglutarate aldolase: kdgA.
L-Asparagine <=> L-Aspartate. L-Asparagine + H2O <=> L-Aspartate + Ammonia (R00485, EC 3.5.1.1). Catalysed by L-asparaginase: ansA (HMPREF0351_12194).
L-Asparagine <=> L-Aspartate. ATP + L-Aspartate + L-Glutamine + H2O <=> AMP + Diphosphate + L-Asparagine + L-Glutamate (R00578, EC 6.3.5.4). Catalysed by asparagine synthase (glutamine-hydrolysing): asnB (HMPREF0351_11718).
ITP <=> IDP. ATP + IDP <=> ADP + ITP (R00722, EC 2.7.4.6). Catalysed by nucleoside-diphosphate kinase: ndk.
Ethanol <=> Acetaldehyde. Ethanol + NAD+ <=> Acetaldehyde + NADH + H+ (R00754, EC 1.1.1.1). Catalysed by S-(hydroxymethyl)glutathione dehydrogenase / alcohol dehydrogenase: fdh; acetaldehyde dehydrogenase / alcohol dehydrogenase: aad.
Maltose 6'-phosphate <=> D-Glucose 6-phosphate. H2O + Maltose 6'-phosphate <=> D-Glucose + D-Glucose 6-phosphate (R00838, EC 3.2.1.122). Catalysed by maltose-6'-phosphate glucosidase: malH.
D-Ribose <=> D-Ribose 5-phosphate. ATP + D-Ribose <=> ADP + D-Ribose 5-phosphate (R01051, EC 2.7.1.15). Catalysed by ribokinase: rbsK (HMPREF0351_10452).
ADP-ribose <=> D-Ribose 5-phosphate. ADP-ribose + H2O <=> AMP + D-Ribose 5-phosphate (R01054, EC 3.6.1.13, 3.6.1.-). Catalysed by ADP-ribose diphosphatase: nudF (HMPREF0351_10543), nudF2 (HMPREF0351_11940).
Butanal <=> Butanoyl-CoA. Butanal + CoA + NAD+ <=> Butanoyl-CoA + NADH + H+ (R01172, EC 1.2.1.10). Catalysed by acetaldehyde dehydrogenase / alcohol dehydrogenase: aad.
L-Asparagine <=> 2-Oxosuccinamate. L-Asparagine + 2-Oxo acid <=> 2-Oxosuccinamate + L-Amino acid (R01346, EC 2.6.1.14). Catalysed by asparagine---oxo-acid transaminase: aspB (HMPREF0351_11895).
Acyl-[acyl-carrier protein] <=> trans-2,3-Dehydroacyl-[acyl-carrier protein]. Acyl-[acyl-carrier protein] + NADP+ <=> trans-2,3-Dehydroacyl-[acyl-carrier protein] + NADPH + H+ (R01404, EC 1.3.1.10). Catalysed by enoyl-[acyl-carrier protein] reductase I: fabI.
1,4-beta-D-Xylan <=> D-Xylose. D-Xylose + 1,4-beta-D-Xylan <=> 1,4-beta-D-Xylan + H2O (R01433, EC 3.2.1.37). Catalysed by xylan 1,4-beta-xylosidase: xynB (HMPREF0351_12476).
(R)-S-Lactoylglutathione <=> (R)-Lactate. (R)-S-Lactoylglutathione + H2O <=> Glutathione + (R)-Lactate (R01736, EC 3.1.2.6). Catalysed by hydroxyacylglutathione hydrolase: gloB (HMPREF0351_11255).
D-Mannitol 1-phosphate <=> D-Fructose 6-phosphate. D-Mannitol 1-phosphate + NAD+ <=> D-Fructose 6-phosphate + NADH + H+ (R00758, EC 1.1.1.17). Catalysed by mannitol-1-phosphate 5-dehydrogenase: mtlD (HMPREF0351_12307).
Propane-1,2-diol <=> (S)-Lactaldehyde. Propane-1,2-diol + NAD+ <=> (S)-Lactaldehyde + NADH + H+ (R02257, EC 1.1.1.77). Catalysed by lactaldehyde reductase: fucO.
Nicotinamide-beta-riboside <=> Nicotinamide. Nicotinamide-beta-riboside + Orthophosphate <=> Nicotinamide + alpha-D-Ribose 1-phosphate (R02294, EC 2.4.2.1). Catalysed by purine-nucleoside phosphorylase: deoD; purine-nucleoside phosphorylase: deoD2.
Nicotinamide D-ribonucleotide <=> NAD+. ATP + Nicotinamide D-ribonucleotide <=> Diphosphate + NAD+ (R00137, EC 2.7.7.18). Catalysed by nicotinate-nucleotide adenylyltransferase: nadD.
L-Rhamnose <=> L-Rhamnulose (R02437, EC 5.3.1.14). Catalysed by L-rhamnose isomerase: rhaA (HMPREF0351_10213).
L-Rhamnulose <=> L-Rhamnulose 1-phosphate. ATP + L-Rhamnulose <=> ADP + L-Rhamnulose 1-phosphate (R03014, EC 2.7.1.5). Catalysed by rhamnulokinase: ermC.
L-Rhamnulose 1-phosphate <=> Glycerone phosphate. L-Rhamnulose 1-phosphate <=> Glycerone phosphate + (S)-Lactaldehyde (R02263, EC 4.1.2.19). Catalysed by rhamnulose-1-phosphate aldolase: rhaD.
Deoxycytidine <=> Deoxyuridine. Deoxycytidine + H2O <=> Deoxyuridine + Ammonia (R02485, EC 3.5.4.5). Catalysed by cytidine deaminase: cdd.
Deoxyuridine <=> dUMP. ATP + Deoxyuridine <=> ADP + dUMP (R02099, EC 2.7.1.21). Catalysed by thymidine kinase: tdk, tdk2.
Deoxyuridine <=> Uracil. Deoxyuridine + Orthophosphate <=> Uracil + 2-Deoxy-D-ribose 1-phosphate (R02484, EC 2.4.2.2, 2.4.2.1). Catalysed by pyrimidine-nucleoside phosphorylase: pdp; purine-nucleoside phosphorylase: deoD; purine-nucleoside phosphorylase: deoD2.
(R)-S-Lactoylglutathione <=> Methylglyoxal. (R)-S-Lactoylglutathione <=> Glutathione + Methylglyoxal (R02530, EC 4.4.1.5). Catalysed by lactoylglutathione lyase: HMPREF0351_10373, gloA (HMPREF0351_11571), gloA2 (HMPREF0351_11790), gloA3 (HMPREF0351_12081).
Mannitol <=> D-Mannitol 1-phosphate. Protein N(pi)-phospho-L-histidine + Mannitol <=> Protein histidine + D-Mannitol 1-phosphate (R02704, EC 2.7.1.197). Catalysed by mannitol PTS system EIIA component: mltF (HMPREF0351_12308), mtlF (HMPREF0351_12313); mannitol PTS system EIICBA or EIICB component: mtlA (HMPREF0351_12309), mtlA2 (HMPREF0351_12315).
beta-D-Fructose 6-phosphate <=> alpha-D-Glucose 6-phosphate. alpha-D-Glucose 6-phosphate <=> beta-D-Fructose 6-phosphate (R02740, EC 5.3.1.9). Catalysed by glucose-6-phosphate isomerase: pgi.
2-Deoxy-D-ribose 1-phosphate <=> 2-Deoxy-D-ribose 5-phosphate (R02749, EC 5.4.2.7). Catalysed by phosphopentomutase: deoB.
2-Deoxy-D-ribose 5-phosphate <=> D-Glyceraldehyde 3-phosphate. 2-Deoxy-D-ribose 5-phosphate <=> D-Glyceraldehyde 3-phosphate + Acetaldehyde (R01066, EC 4.1.2.4). Catalysed by deoxyribose-phosphate aldolase: deoC (HMPREF0351_10039).
2-Deoxy-D-ribose 5-phosphate <=> Deoxyribose. 2-Deoxy-D-ribose 5-phosphate + ADP <=> Deoxyribose + ATP (R02750, EC 2.7.1.15). Catalysed by ribokinase: rbsK.
3-Oxoacyl-[acyl-carrier protein] <=> (3R)-3-Hydroxyacyl-[acyl-carrier protein]. (3R)-3-Hydroxyacyl-[acyl-carrier protein] + NADP+ <=> 3-Oxoacyl-[acyl-carrier protein] + NADPH + H+ (R02767, EC 1.1.1.100). Catalysed by 3-oxoacyl-[acyl-carrier protein] reductase: HMPREF0351_10126, fabG.
(3R)-3-Hydroxyacyl-[acyl-carrier protein] <=> trans-2,3-Dehydroacyl-[acyl-carrier protein]. (3R)-3-Hydroxyacyl-[acyl-carrier protein] <=> trans-2,3-Dehydroacyl-[acyl-carrier protein] + H2O (R10208, EC 4.2.1.59). Catalysed by 3-hydroxyacyl-[acyl-carrier-protein] dehydratase: fabZ, fabZ2.
UDP-N-acetylmuramoyl-L-alanine <=> UDP-N-acetylmuramoyl-L-alanyl-D-glutamate. ATP + UDP-N-acetylmuramoyl-L-alanine + D-Glutamate <=> ADP + Orthophosphate + UDP-N-acetylmuramoyl-L-alanyl-D-glutamate (R02783, EC 6.3.2.9). Catalysed by UDP-N-acetylmuramoylalanine--D-glutamate ligase: murD (HMPREF0351_10793).
UDP-N-acetylmuramoyl-L-alanyl-gamma-D-glutamyl-L-lysine <=> UDPMurNAc(oyl-L-Ala-D-gamma-Glu-L-Lys-D-Ala-D-Ala). ATP + UDP-N-acetylmuramoyl-L-alanyl-gamma-D-glutamyl-L-lysine + D-Alanyl-D-alanine <=> ADP + Orthophosphate + UDPMurNAc(oyl-L-Ala-D-gamma-Glu-L-Lys-D-Ala-D-Ala) (R04573, EC 6.3.2.10). Catalysed by UDP-N-acetylmuramoyl-tripeptide--D-alanyl-D-alanine ligase: murF.
UDPMurNAc(oyl-L-Ala-D-gamma-Glu-L-Lys-D-Ala-D-Ala) <=> MurAc(oyl-L-Ala-D-gamma-Glu-L-Lys-D-Ala-D-Ala)-diphospho-undecaprenol. UDPMurNAc(oyl-L-Ala-D-gamma-Glu-L-Lys-D-Ala-D-Ala) + di-trans,poly-cis-Undecaprenyl phosphate <=> UMP + MurAc(oyl-L-Ala-D-gamma-Glu-L-Lys-D-Ala-D-Ala)-diphospho-undecaprenol (R05629, EC 2.7.8.13). Catalysed by phospho-N-acetylmuramoyl-pentapeptide-transferase: mraY.
MurAc(oyl-L-Ala-D-gamma-Glu-L-Lys-D-Ala-D-Ala)-diphospho-undecaprenol <=> Undecaprenyl-diphospho-N-acetylmuramoyl-(N-acetylglucosamine)-L-alanyl-gamma-D-glutamyl-L-lysyl-D-alanyl-D-alanine. MurAc(oyl-L-Ala-D-gamma-Glu-L-Lys-D-Ala-D-Ala)-diphospho-undecaprenol + UDP-N-acetyl-alpha-D-glucosamine <=> Undecaprenyl-diphospho-N-acetylmuramoyl-(N-acetylglucosamine)-L-alanyl-gamma-D-glutamyl-L-lysyl-D-alanyl-D-alanine + UDP (R05662, EC 2.4.1.227). Catalysed by UDP-N-acetylglucosamine--N-acetylmuramyl-(pentapeptide) pyrophosphoryl-undecaprenol N-acetylglucosamine transferase: murG.
Undecaprenyl-diphospho-N-acetylmuramoyl-(N-acetylglucosamine)-L-alanyl-gamma-D-glutamyl-L-lysyl-D-alanyl-D-alanine <=> Undecaprenyl-diphospho-N-acetylmuramoyl-(N-acetylglucosamine)-L-alanyl-D-isoglutaminyl-L-lysyl-D-alanyl-D-alanine. ATP + Undecaprenyl-diphospho-N-acetylmuramoyl-(N-acetylglucosamine)-L-alanyl-gamma-D-glutamyl-L-lysyl-D-alanyl-D-alanine + Ammonia <=> ADP + Orthophosphate + Undecaprenyl-diphospho-N-acetylmuramoyl-(N-acetylglucosamine)-L-alanyl-D-isoglutaminyl-L-lysyl-D-alanyl-D-alanine (R05030, EC 6.3.5.13). Catalysed by lipid II isoglutaminyl synthase (glutamine-hydrolysing): cobQ (HMPREF0351_12306); lipid II isoglutaminyl synthase (glutamine-hydrolysing): murE (HMPREF0351_12305).
Pantetheine <=> Pantetheine 4'-phosphate. ATP + Pantetheine <=> ADP + Pantetheine 4'-phosphate (R02971, EC 2.7.1.33). Catalysed by type I pantothenate kinase: coaA.
3-Mercaptolactate <=> Mercaptopyruvate. 3-Mercaptolactate + NAD+ <=> Mercaptopyruvate + NADH + H+ (R03104, EC 1.1.1.27). Catalysed by L-lactate dehydrogenase: HMPREF0351_11377, ldh.
UDP-N-acetylmuramoyl-L-alanine <=> UDP-N-acetylmuramate. ATP + UDP-N-acetylmuramate + L-Alanine <=> ADP + Orthophosphate + UDP-N-acetylmuramoyl-L-alanine (R03193, EC 6.3.2.8). Catalysed by UDP-N-acetylmuramate--alanine ligase: murC (HMPREF0351_11565).
2-Carboxy-2,5-dihydro-5-oxofuran-2-acetate <=> 2-Oxo-2,3-dihydrofuran-5-acetate. 2-Carboxy-2,5-dihydro-5-oxofuran-2-acetate <=> 2-Oxo-2,3-dihydrofuran-5-acetate + CO2 (R03470, EC 4.1.1.44). Catalysed by 4-carboxymuconolactone decarboxylase: pcaC (HMPREF0351_11727).
2',3'-Cyclic AMP <=> 3'-AMP. 2',3'-Cyclic AMP + H2O <=> 3'-AMP (R03537, EC 3.1.4.16). Catalysed by 2',3'-cyclic-nucleotide 2'-phosphodiesterase: HMPREF0351_10133.
2',3'-Cyclic UMP <=> 3'-UMP. 2',3'-Cyclic UMP + H2O <=> 3'-UMP (R03538, EC 3.1.4.16). Catalysed by 2',3'-cyclic-nucleotide 2'-phosphodiesterase: HMPREF0351_10133.
Carbamate <=> Carbamoyl phosphate. ATP + Carbamate <=> ADP + Carbamoyl phosphate (R01395, EC 2.7.2.2, 6.3.5.5). Catalysed by carbamate kinase: arcC; carbamoyl-phosphate synthase large subunit: carB; carbamoyl-phosphate synthase small subunit: carA.
L-Selenocysteine <=> L-Alanine + Hydrogen selenide. L-Selenocysteine + Reduced acceptor <=> Hydrogen selenide + L-Alanine + Acceptor (R03599, EC 4.4.1.16). Catalysed by cysteine desulfurase / selenocysteine lyase: sufS (HMPREF0351_10577).
Selenophosphoric acid <=> L-Selenocysteinyl-tRNA(Sec). L-Seryl-tRNA(Sec) + Selenophosphoric acid <=> L-Selenocysteinyl-tRNA(Sec) + Orthophosphate (R08219, EC 2.9.1.1). Catalysed by L-seryl-tRNA(Ser) seleniumtransferase: selA (HMPREF0351_11041).
Phylloquinone <=> Phylloquinol. Phylloquinone + NADH + H+ <=> Phylloquinol + NAD+ (R03816, EC 1.6.5.2). Catalysed by NAD(P)H dehydrogenase (quinone): HMPREF0351_12627.
Glutaminyl-tRNA <=> L-Glutamyl-tRNA(Gln). Glutaminyl-tRNA + L-Glutamate + Orthophosphate + ADP <=> L-Glutamyl-tRNA(Gln) + L-Glutamine + ATP + H2O (R03905, EC 6.3.5.7). Catalysed by aspartyl-tRNA(Asn)/glutamyl-tRNA(Gln) amidotransferase subunit A: gatA (HMPREF0351_11606); aspartyl-tRNA(Asn)/glutamyl-tRNA(Gln) amidotransferase subunit B: gatB (HMPREF0351_11605); aspartyl-tRNA(Asn)/glutamyl-tRNA(Gln) amidotransferase subunit C: gatC (HMPREF0351_11607).
L-Glutamyl-tRNA(Gln) <=> L-Glutamate. ATP + L-Glutamate + tRNA(Gln) <=> AMP + Diphosphate + L-Glutamyl-tRNA(Gln) (R03651, EC 6.1.1.24). Catalysed by nondiscriminating glutamyl-tRNA synthetase: gltX.
2',3'-Cyclic CMP <=> 3'-CMP. 2',3'-Cyclic CMP + H2O <=> 3'-CMP (R03929, EC 3.1.4.16). Catalysed by 2',3'-cyclic-nucleotide 2'-phosphodiesterase: HMPREF0351_10133.
2-Aminoethylphosphonate <=> Phosphonoacetaldehyde. 2-Aminoethylphosphonate + Pyruvate <=> Phosphonoacetaldehyde + L-Alanine (R04152, EC 2.6.1.37). Catalysed by 2-aminoethylphosphonate-pyruvate transaminase: phnW (HMPREF0351_11688).
Globoside <=> alpha-D-Galactosyl-(1->4)-beta-D-galactosyl-(1->4)-beta-D-glucosyl-(1<->1)-ceramide. alpha-D-Galactosyl-(1->4)-beta-D-galactosyl-(1->4)-beta-D-glucosyl-(1<->1)-ceramide + N-Acetyl-D-galactosamine <=> Globoside + H2O (R04184, EC 3.2.1.52). Catalysed by hexosaminidase: HMPREF0351_12990.
alpha-D-Galactosyl-(1->4)-beta-D-galactosyl-(1->4)-beta-D-glucosyl-(1<->1)-ceramide <=> Lactosylceramide. alpha-D-Galactosyl-(1->4)-beta-D-galactosyl-(1->4)-beta-D-glucosyl-(1<->1)-ceramide + H2O <=> D-Galactose + Lactosylceramide (R03618, EC 3.2.1.22). Catalysed by alpha-galactosidase: galA2.
N-Acetyl-D-galactosaminyl-(N-acetylneuraminyl)-D-galactosyl-D-glucosylceramide <=> GM3. N-Acetyl-D-galactosaminyl-(N-acetylneuraminyl)-D-galactosyl-D-glucosylceramide + H2O <=> GM3 + N-Acetyl-D-galactosamine (R04586, EC 3.2.1.52). Catalysed by hexosaminidase: HMPREF0351_12990.
L-Selenocystathionine <=> Selenohomocysteine. L-Selenocystathionine + H2O <=> Selenohomocysteine + Ammonia + Pyruvate (R04941, EC 4.4.1.13). Catalysed by cysteine-S-conjugate beta-lyase: metC; cysteine-S-conjugate beta-lyase: HMPREF0351_12206.
L-Selenomethionine <=> Selenomethionyl-tRNA(Met). ATP + L-Selenomethionine + tRNA(Met) <=> AMP + Diphosphate + Selenomethionyl-tRNA(Met) (R04773, EC 6.1.1.10). Catalysed by methionyl-tRNA synthetase: metG2 (HMPREF0351_12258).
GA2 <=> Lactosylceramide. GA2 + H2O <=> Lactosylceramide + N-Acetyl-D-galactosamine (R03492, EC 3.2.1.52). Catalysed by hexosaminidase: HMPREF0351_12990.
2',3'-Cyclic GMP <=> Guanosine 3'-phosphate. 2',3'-Cyclic GMP + H2O <=> Guanosine 3'-phosphate (R05135, EC 3.1.4.16). Catalysed by 2',3'-cyclic-nucleotide 2'-phosphodiesterase: HMPREF0351_10133.
trans-3-Chloroallyl aldehyde <=> trans-3-Chloro-2-propene-1-ol. trans-3-Chloro-2-propene-1-ol + NAD+ <=> trans-3-Chloroallyl aldehyde + NADH + H+ (R05233, EC 1.1.1.1). Catalysed by S-(hydroxymethyl)glutathione dehydrogenase / alcohol dehydrogenase: fdh; acetaldehyde dehydrogenase / alcohol dehydrogenase: aad.
cis-3-Chloroallyl aldehyde <=> cis-3-Chloro-2-propene-1-ol. cis-3-Chloro-2-propene-1-ol + NAD+ <=> cis-3-Chloroallyl aldehyde + NADH + H+ (R05234, EC 1.1.1.1). Catalysed by S-(hydroxymethyl)glutathione dehydrogenase / alcohol dehydrogenase: fdh; acetaldehyde dehydrogenase / alcohol dehydrogenase: aad.
Chloroacetic acid <=> Glycolate. Chloroacetic acid + H2O <=> Glycolate + Hydrochloric acid (R05287, EC 3.8.1.2). Catalysed by 2-haloacid dehalogenase: HMPREF0351_10168.
4-Chlorocatechol <=> 5-Chloro-2-hydroxymuconic semialdehyde. 4-Chlorocatechol + Oxygen <=> 5-Chloro-2-hydroxymuconic semialdehyde (R05406, EC 1.13.11.2). Catalysed by catechol 2,3-dioxygenase: HMPREF0351_12318.
D-Sorbitol <=> Sorbitol 6-phosphate. Protein N(pi)-phospho-L-histidine + D-Sorbitol <=> Protein histidine + Sorbitol 6-phosphate (R05820, EC 2.7.1.198). Catalysed by glucitol/sorbitol PTS system EIIA component: gutA (HMPREF0351_11527), srlB (HMPREF0351_12326); glucitol/sorbitol PTS system EIIB component: gutN (HMPREF0351_11529); glucitol/sorbitol PTS system EIIC component: HMPREF0351_11530.
Sorbitol 6-phosphate <=> D-Fructose 6-phosphate. Sorbitol 6-phosphate + NAD+ <=> D-Fructose 6-phosphate + NADH + H+ (R07133, EC 1.1.1.140). Catalysed by sorbitol-6-phosphate 2-dehydrogenase: sorD (HMPREF0351_11533).
(R)-Lipoate <=> Lipoyl-AMP. ATP + (R)-Lipoate <=> Diphosphate + Lipoyl-AMP (R07770, EC 6.3.1.20). Catalysed by lipoate---protein ligase: lplA.
Maltose 6'-phosphate <=> Maltose. Maltose 6'-phosphate + H2O <=> Maltose + Orthophosphate (R10486, EC 3.1.3.90). Catalysed by maltose 6'-phosphate phosphatase: HMPREF0351_10420.
(S)-2-Aminobutanoate <=> 2-Oxobutanoate. (S)-2-Aminobutanoate + 2-Oxoglutarate <=> 2-Oxobutanoate + L-Glutamate (R10991, EC 2.6.1.42). Catalysed by branched-chain amino acid aminotransferase: ilvE.
(S)-2-Aminobutanoate <=> gamma-L-Glutamyl-L-2-aminobutyrate. ATP + L-Glutamate + (S)-2-Aminobutanoate <=> ADP + Orthophosphate + gamma-L-Glutamyl-L-2-aminobutyrate (R10993, EC 6.3.2.2). Catalysed by glutamate---cysteine ligase: gshAB.
(R)-Lipoate <=> Enzyme N6-(lipoyl)lysine. ATP + (R)-Lipoate + [Lipoyl-carrier protein]-L-lysine <=> Protein N6-(lipoyl)lysine + AMP + Diphosphate (R11143, EC 6.3.1.20). Catalysed by lipoate---protein ligase: lplA.
Acyl-[acyl-carrier protein] <=> Acyl phosphate. Acyl-[acyl-carrier protein] + Orthophosphate <=> Acyl phosphate + Acyl-carrier protein (R12240, EC 2.3.1.274). Catalysed by phosphate acyltransferase: plsX (HMPREF0351_10094).
(R)-Lipoate <=> Lipoylprotein. ATP + (R)-Lipoate + Glycine cleavage system H <=> Lipoylprotein + AMP + Diphosphate (R12433, EC 6.3.1.20). Catalysed by lipoate---protein ligase: lplA.
Dihydrolipoate <=> Dihydrolipoyl-AMP. ATP + Dihydrolipoate <=> Dihydrolipoyl-AMP + Diphosphate (R12434). Catalysed by lipoate---protein ligase: lplA.
Acyl-[acyl-carrier protein] + Malonyl-[acyl-carrier protein] <=> 3-Oxoacyl-[acyl-carrier protein] + CO2 + Acyl-carrier protein (R02768, EC 2.3.1.179). Catalysed by 3-oxoacyl-[acyl-carrier-protein] synthase II: fabF.

Other genes on the map:
pbp2B (HMPREF0351_10994): penicillin-binding protein [K00687]
HMPREF0351_12096: hypothetical protein [K02107]
atpB (HMPREF0351_12053): H(+)-transporting ATPase F(0) A subunit [K02108]
atpF (HMPREF0351_12051): H(+)-transporting ATPase F(0) B subunit [K02109]
atpE (HMPREF0351_12052): H(+)-transporting ATPase F(0) C subunit [K02110]
atpA (HMPREF0351_12049): H(+)-transporting ATPase F(1) alpha subunit [K02111; EC 7.1.2.2, 7.2.2.1]
atpD (HMPREF0351_12047): H(+)-transporting ATPase F(1) beta subunit [K02112; EC 7.1.2.2, 7.2.2.1]
atpH (HMPREF0351_12050): H(+)-transporting ATPase F(1) delta subunit [K02113]
atpC (HMPREF0351_12046): H(+)-transporting ATPase F(1) epsilon subunit [K02114]
atpG (HMPREF0351_12048): H(+)-transporting ATPase F(1) gamma subunit [K02115]
ntpA (HMPREF0351_12090): proton (H+) or sodium (Na+) translocating V-type ATPase (V-ATPase), subunit A [K02117; EC 7.1.2.2, 7.2.2.1]
ntpB (HMPREF0351_12089): proton (H+) or sodium (Na+) translocating V-type ATPase (V-ATPase), subunit B [K02118]
ntpC (HMPREF0351_12092): proton (H+) or sodium (Na+) translocating V-type ATPase (V-ATPase), subunit C [K02119]
ntpD (HMPREF0351_12088): proton (H+) or sodium (Na+) translocating V-type ATPase (V-ATPase), subunit D [K02120]
ntpE (HMPREF0351_12093): proton (H+) or sodium (Na+) translocating V-type ATPase (V-ATPase), subunit E [K02121]
ntpF (HMPREF0351_12091): proton (H+) or sodium (Na+) translocating V-type ATPase (V-ATPase), subunit F [K02122]
ntpI (HMPREF0351_12095): proton (H+) or sodium (Na+) translocating V-type ATPase (V-ATPase), subunit I [K02123]
ntpK (HMPREF0351_12094): proton (H+) or sodium (Na+) translocating V-type ATPase (V-ATPase), subunit K [K02124]
nagB (HMPREF0351_12382): glucosamine-6-phosphate deaminase [K02564; EC 3.5.99.6]
HMPREF0351_10912: hypothetical protein [K02847; EC 2.4.99.26]
pbp1B (HMPREF0351_12001): penicillin-binding protein 1b [K03693]
HMPREF0351_12678: NADH dehydrogenase [K03885; EC 1.6.5.9]
ponA (HMPREF0351_11323): peptidoglycan glycosyltransferase [K05366; EC 2.4.99.28, 3.4.16.4]
dacA (HMPREF0351_11904): S11 family D-Ala-D-Ala carboxypeptidase [K07258; EC 3.4.16.4]
HMPREF0351_11191: M15B subfamily muramoylpentapeptide carboxypeptidase [K07260; EC 3.4.17.14]
pbp2A (HMPREF0351_12495): penicillin-binding protein 2A [K12555; EC 2.4.99.28, 3.4.16.4]
pbpA (HMPREF0351_10791): penicillin-binding protein 1 [K12556]
pbp5 (HMPREF0351_11456): penicillin binding protein 2 prime [K18149]
HMPREF0351_10412: decarboxylase [K22330; EC 4.1.1.25]

The pathway described above: Metabolic pathways - Enterococcus faecium DO
KEGG pathway efu01100

Modules complete in this genome:
Cysteine biosynthesis, serine => cysteine (M00021)
C10-C20 isoprenoid biosynthesis, bacteria (M00364)
De novo purine biosynthesis, PRPP + glutamine => IMP (M00048)
Adenine ribonucleotide biosynthesis, IMP => ADP,ATP (M00049)
Guanine ribonucleotide biosynthesis, IMP => GDP,GTP (M00050)
Pyrimidine ribonucleotide biosynthesis, UMP => UDP/UTP,CDP/CTP (M00052)
Deoxyribonucleotide biosynthesis, ADP/GDP/CDP/UDP => dATP/dGTP/dCTP/dUTP (M00053)
Glucuronate degradation, glucuronate => pyruvate + glyceraldehyde-3P (M00061)
C1-unit interconversion, prokaryotes (M00140)
Glycolysis, core module involving three-carbon compounds (M00002)
Gluconeogenesis, oxaloacetate => fructose-6P (M00003)
PRPP biosynthesis, ribose-5P => PRPP (M00005)
Pentose phosphate pathway, oxidative phase, glucose-6P => ribulose-5P (M00006)
Glycolysis (Embden-Meyerhof pathway), glucose => pyruvate (M00001)
Pantothenate biosynthesis, valine/L-aspartate => pantothenate (M00119)
Proline biosynthesis, glutamate => proline (M00015)
Coenzyme A biosynthesis, pantothenate => CoA (M00120)
UDP-Glc biosynthesis, Glc => UDP-Glc (M00549)
Ascorbate degradation, ascorbate => D-xylulose-5P (M00550)
Galactose degradation, Leloir pathway, galactose => alpha-D-glucose-1P (M00632)
UDP-Gal biosynthesis, Gal => UDP-Gal (M00554)
Galacturonate degradation, bacteria, galacturonate => pyruvate + glyceraldehyde-3P (M00631)
F-type ATPase, prokaryotes and chloroplasts (M00157)
V/A-type ATPase, prokaryotes (M00159)
Phosphate acetyltransferase-acetate kinase pathway, acetyl-CoA => acetate (M00579)
Fatty acid biosynthesis, initiation (M00082)
Fatty acid biosynthesis, elongation (M00083)
Pyruvate oxidation, pyruvate => acetyl-CoA (M00307)
dTDP-L-Rha biosynthesis, Glc-1P => dTDP-L-Rha (M00793)
Pyrimidine deoxyribonucleotide biosynthesis, UDP => dTTP (M00938)
UDP-GlcNAc biosynthesis, prokaryotes, Fru-6P => UDP-GlcNAc (M00909)
UDP-MurNAc biosynthesis, Fru-6P => UDP-MurNAc (M00995)
GDP-L-Fuc biosynthesis, GDP-Man => GDP-L-Fuc (M01016)
UDP-GlcA/GalA biosynthesis, UDP-Glc => UDP-GlcA => UDP-GalA (M00999)
CMP-Leg5Ac7Ac biosynthesis, UDP-BacNAc4NAc => CMP-Leg5Ac7Ac (M01011)

Related pathways:
Glycolysis / Gluconeogenesis; Citrate cycle (TCA cycle); Pentose phosphate pathway; Pentose and glucuronate interconversions; Fructose and mannose metabolism; Galactose metabolism; Ascorbate and aldarate metabolism; Fatty acid biosynthesis; Secondary bile acid biosynthesis; Ubiquinone and other terpenoid-quinone biosynthesis; Oxidative phosphorylation; Arginine biosynthesis; Purine metabolism; Pyrimidine metabolism; Alanine, aspartate and glutamate metabolism; Glycine, serine and threonine metabolism; Monobactam biosynthesis; Cysteine and methionine metabolism; Valine, leucine and isoleucine degradation; Valine, leucine and isoleucine biosynthesis; Lysine biosynthesis; Arginine and proline metabolism; Carbapenem biosynthesis; Tyrosine metabolism; Chlorocyclohexane and chlorobenzene degradation; Benzoate degradation; Tryptophan metabolism; Phenylalanine, tyrosine and tryptophan biosynthesis; beta-Alanine metabolism; Taurine and hypotaurine metabolism; Phosphonate and phosphinate metabolism; Selenocompound metabolism; Cyanoamino acid metabolism; D-Amino acid metabolism; Glutathione metabolism; Starch and sucrose metabolism; Other glycan degradation; Amino sugar and nucleotide sugar metabolism; Streptomycin biosynthesis; Polyketide sugar unit biosynthesis; Acarbose and validamycin biosynthesis; Lipopolysaccharide biosynthesis; O-Antigen nucleotide sugar biosynthesis; O-Antigen repeat unit biosynthesis; Exopolysaccharide biosynthesis; Peptidoglycan biosynthesis; Teichoic acid biosynthesis; Glycerolipid metabolism; Inositol phosphate metabolism; Glycerophospholipid metabolism; Sphingolipid metabolism; Pyruvate metabolism; Xylene degradation; Chloroalkane and chloroalkene degradation; Naphthalene degradation; Aminobenzoate degradation; Glyoxylate and dicarboxylate metabolism; Propanoate metabolism; Styrene degradation; Butanoate metabolism; C5-Branched dibasic acid metabolism; One carbon pool by folate; Methane metabolism; Carbon fixation by Calvin cycle; Other carbon fixation pathways; Thiamine metabolism; Riboflavin metabolism; Vitamin B6 metabolism; Nicotinate and nicotinamide metabolism; Pantothenate and CoA biosynthesis; Biotin metabolism; Lipoic acid metabolism; Folate biosynthesis; Terpenoid backbone biosynthesis; Nitrogen metabolism; Sulfur metabolism; Degradation of flavonoids
